One subsystem of (iAF692.split)-(conset1)-(minset1)-(8.0) (SystemsBioinformatics/cbmpy), a genome-scale metabolic model of an organism or community that the file does not name: 5 reactions and 15 genes.
The model file names no subsystems; reactions are grouped by the subsystem or pathway that their identifiers have in BiGG, VMH, KEGG or MetaCyc, so a group may be only a fragment of its pathway.

1. Glutamate Decarboxylase, EC 4.1.1.15
   L-Glutamate + H+ → 4-Aminobutanoate + CO2  (cytosol)
   Genes: Mbar_A2492 or Mbar_A0977 or Mbar_A2744 or Mbar_A2039

2. GLUS F420
   2-Oxoglutarate + Coenzyme ferredoxin 420-2 (reduced) + L-Glutamine → Coenzyme ferredoxin 420-2 (oxidized) + 2 L-Glutamate  (cytosol)
   Genes: (Mbar_A0664 or Mbar_A0663 or Mbar_A0665) and Mbar_A0227

3. Glutamate dehydrogenase NAD, EC 1.4.1.2, 1.4.1.3, 1.4.1.4
   L-Glutamate + H2O + NAD+ → 2-Oxoglutarate + H+ + NADH + Ammonium  (cytosol)
   Genes: Mbar_A2938

4. Glutamine synthetase, EC 6.3.1.2
   ATP + L-Glutamate + Ammonium → ADP + L-Glutamine + H+ + Phosphate  (cytosol)
   Genes: Mbar_A2180 or Mbar_A0666

5. Glutamyl-tRNA(Gln) amidotransferase, EC 6.3.5.7
   ATP + L-Glutamine + L-Glutamyl-tRNA(Gln) + H2O → ADP + L-Glutaminyl-tRNA(Gln) + L-Glutamate + H+ + Phosphate  (cytosol)
   Genes: Mbar_A0883 and Mbar_A0882 and (Mbar_A2389 or Mbar_A0884)

Subsystem: Glutamate metabolism